Xenobiotics metabolism in Streptococcus agalactiae LMG 15094
Subsystem of AGORA2 Streptococcus agalactiae LMG 15094, a genome-scale metabolic model of Streptococcus agalactiae LMG 15094, version 2.01. It holds 26 reactions and 21 genes.

1. alcophosphamide:NAD+ oxidoreductase (APOR)
   Aldophosphamide + H+ + NADH ⇌ Alcophosphamide + NAD+  (cytosol)
   Genes: SAG0090_RS113960 or QOR44_RS07990 [WP_001200719.1] or SAG0090_RS113955

2. 2-carboxybenzaldehyde dehydrogenase (CBZALDDH)
   H2O + NAD+ + o-Formylbenzoic acid ⇌ 2 H+ + NADH + Phthalate  (cytosol)
   Genes: SAG0090_RS115150 or WP_000542446.1

3. cis-3-Chloro-2-propene-1-ol:NAD+ oxidoreductase (CLPOR)
   cis-3-Chloro-2-propene-1-ol + NAD+ ⇌ cis-3-Chloroallyl aldehyde + H+ + NADH  (cytosol)
   Genes: SAG0090_RS113960 or QOR44_RS07990 [WP_001200719.1] or SAG0090_RS113955

4. Cyromazine hydrolase (CMZNH)
   Cyclopropylmelamine + H2O + H+ ⇌ N-Cyclopropylammeline + Ammonium  (cytosol)
   Genes: SAG0090_RS111560

5. N-Cyclopropylammeline Hydrolase (CPAMLNH)
   N-Cyclopropylammeline + H2O + H+ ⇌ N-Cyclopropylammelide + Ammonium  (cytosol)
   Genes: SAG0090_RS111560

6. N-Cyclopropylammelide Hydrolase (CPALDH)
   N-Cyclopropylammelide + H2O + H+ ⇌ Cyanuric acid + Cyclopropylamine  (cytosol)
   Genes: SAG0090_RS111560

7. Dichloromethane chloride-lyase (chloride-hydrolysing) (DCMTHCL)
   Dichloromethane + H2O ⇌ 2 Hydrochloric Acid + formaldehyde  (cytosol)
   Genes: SAG0090_RS114950 or WP_000149079.1

8. formaldehyde:NAD+ oxidoreductase (mycothiol-formylating) (FALDOR)
   formaldehyde + Mycothiol + NAD+ ⇌ H+ + NADH + S-Formylmycothiol  (cytosol)
   Genes: WP_000542446.1 or SAG0090_RS115150

9. 5-deoxy-5-fluorocytidine aminohydrolase (DOFCAH)
   5-Deoxy-5-fluorocytidine + H2O + H+ ⇌ 5-Deoxy-5-fluorouridine + Ammonium  (cytosol)
   Genes: SAG0090_RS112880

10. N-Formimino-L-aspartate hydroxylase (FASPH)
   N-Formimino-L-aspartate ⇌ H2O + Imidazolone acetate  (cytosol)
   Genes: SAG0090_RS111990

11. 5-fluorouridine monophosphate:diphosphate phospho-alpha-D-ribosyl-transferase (FUMNPRT)
   5-Fluorouracil + H+ + 5-Phospho-alpha-D-ribose 1-diphosphate ⇌ 5-Fluorouridine monophosphate + Diphosphate  (cytosol)
   Genes: SAG0090_RS113815 or WP_000220675.1

12. 2-Hydroxy-cyclohexan-1-one amidohydrolase (HCHAH)
   epsilon-Caprolactam + H2O ⇌ 6-Aminohexanoate  (cytosol)
   Genes: SAG0090_RS111990

13. Trichloroethanol:NAD+ Oxidoreductase (HMR_7038), EC 1.1.1.1
   Chloral Hydrate + H+ + NADH → Trichloroethanol + H2O + NAD+  (cytosol)
   Genes: SAG0090_RS113960 or QOR44_RS07990 [WP_001200719.1] or SAG0090_RS113955
   KEGG R07105

14. 4-Hydroxymethylsalicylaldehyde: NAD+ Oxidoreductase (HMSALDOR)
   2-Hydroxy-4-hydroxymethyl-benzaldehyde + H2O + NAD+ ⇌ 4-Hydroxymethylsalicylate + 2 H+ + NADH  (cytosol)
   Genes: WP_000542446.1 or SAG0090_RS115150

15. 1-Hydroxy-2-naphthaldehyde: NAD+ Oxidoreductase (HNALDOR)
   1-Hydroxy-2-naphthaldehyde + H2O + NAD+ ⇌ 1-Hydroxy-2-naphthoate + 2 H+ + NADH  (cytosol)
   Genes: WP_000542446.1 or SAG0090_RS115150

16. 4-hydroxy-5-phenyltetrahydro-1,3-oxazin-2-one:NAD+ oxidoreductase (HPTHOOR)
   4-Hydroxy-5-phenyltetrahydro-1,3-oxazin-2-one + NAD+ ⇌ 5-Phenyl-1,3-oxazinane-2,4-dione + H+ + NADH  (cytosol)
   Genes: SAG0090_RS113955 or QOR44_RS07990 [WP_001200719.1] or SAG0090_RS113960

17. ATP:5-methyldeoxycytidine-5-phosphate phosphotransferase (MDOCPPT)
   ATP + Deoxy-5-methylcytidylate ⇌ 5-Methyldeoxycytidine diphosphate + ADP  (cytosol)
   Genes: pyrH [WP_000433491.1]

18. 3-Methylsalicylaldehyde: NAD+ Oxidoreductase (MSALDOR)
   H2O + 2-Hydroxy-3-methylbenzaldehyde + NAD+ ⇌ 3-Methylsalicylate + 2 H+ + NADH  (cytosol)
   Genes: WP_000542446.1 or SAG0090_RS115150

19. 1-Naphthaldehyde: NAD+ Oxidoreductase (NPTHALDOR)
   1-Naphthaldehyde + H2O + NAD+ ⇌ alpha-Naphthoic acid + 2 H+ + NADH  (cytosol)
   Genes: WP_000542446.1 or SAG0090_RS115150

20. 2-Naphthaldehyde: NAD+ Oxidoreductase (NPTHLTOR)
   2-Naphthaldehyde + H2O + NAD+ ⇌ beta-Naphthoic acid + 2 H+ + NADH  (cytosol)
   Genes: SAG0090_RS115150 or WP_000542446.1

21. 2-phenyl-1,3-propanediol monocarbamate:NAD+ oxidoreductase (PPDMCOR)
   2-Phenyl-1,3-propanediol monocarbamate + NAD+ ⇌ 3-Carbamoyl-2-phenylpropionaldehyde + H+ + NADH  (cytosol)
   Genes: SAG0090_RS113955 or QOR44_RS07990 [WP_001200719.1] or SAG0090_RS113960

22. ATP:streptomycin 6-phosphotransferase (SMCNPT)
   ATP + Streptomycin ⇌ ADP + Streptomycin 6-phosphate  (cytosol)
   Genes: SAG0090_RS117790 or WP_000909520.1

23. Triacetolactone lactonohydrolase (TALLH)
   H2O + Triacetate lactone ⇌ Triacetate  (cytosol)
   Genes: SAG0090_RS113890

24. trans-3-Chloro-2-propene-1-ol:NAD+ oxidoreductase (TCLPOR)
   NAD+ + trans-3-Chloro-2-propene-1-ol ⇌ H+ + NADH + trans-3-Chloroallyl aldehyde  (cytosol)
   Genes: SAG0090_RS113960 or QOR44_RS07990 [WP_001200719.1] or SAG0090_RS113955

25. 6-thioinosine 5-monophosphate:NAD+ oxidoreductase (TIMNPOR)
   6-Thioinosine 5-monophosphate + H2O + NAD+ ⇌ 6-Thioxanthine 5-monophosphate + H+ + NADH  (cytosol)
   Genes: WP_000073444.1

26. ATP:viomycin O-phosphotransferase (VMCNPT)
   ATP + Viomycin ⇌ ADP + H+ + O-Phosphoviomycin  (cytosol)
   Genes: WP_000744289.1 or WP_000177411.1 or SAG0090_RS119670 or WP_000833755.1

Genes: SAG0090_RS113960, QOR44_RS07990, SAG0090_RS113955, SAG0090_RS115150, WP_000542446.1, SAG0090_RS111560, SAG0090_RS114950, WP_000149079.1, SAG0090_RS112880, SAG0090_RS111990, SAG0090_RS113815, WP_000220675.1, pyrH, SAG0090_RS117790, WP_000909520.1, SAG0090_RS113890, WP_000073444.1, WP_000744289.1, WP_000177411.1, SAG0090_RS119670, WP_000833755.1